Sulfur metabolism in an organism or community that the file does not name
Subsystem of Aphid Buchnera Hamiltonella multi-compartment model (na423/Aphid_symbiosis), a genome-scale metabolic model of an organism or community that the file does not name. It holds 7 reactions and 7 genes.

1. APBCBUC_PAPSR, EC 1.8.4.8
   3-Phosphoadenylyl sulfate + Reduced thioredoxin => 2 H+ + Adenosine 3,5-bisphosphate + Sulfite + Oxidized thioredoxin  (buchnera)
   Genes: BU426

2. APBCBUC_BPNT, EC 3.1.3.7
   H2O + Adenosine 3,5-bisphosphate => AMP + Phosphate  (buchnera)
   Genes: BU561

3. APBCBUC_SULR, EC 1.8.2.2
   5 H+ + 3 NADPH + Sulfite => 3 H2O + Hydrogen sulfide + 3 NADP+  (buchnera)
   Genes: BU427 and BU428

4. APBCAPI_BPNT, EC 3.1.3.7
   H2O + Adenosine 3,5-bisphosphate => AMP + Phosphate  (aphid)
   Genes: ACYPI002476

5. HAMIHAM_BPNT, EC 3.1.3.7
   H2O + Adenosine 3,5-bisphosphate => AMP + Phosphate  (hamiltonella)
   Genes: PROKKA_01349

6. APBCAPI_ADSK, EC 2.7.1.25
   Adenosine 5-phosphosulfate + ATP => ADP + H+ + 3-Phosphoadenylyl sulfate  (aphid)
   Genes: XP_003241462

7. APBCAPI_BPNT2, EC 3.1.3.7
   H2O + 3-Phosphoadenylyl sulfate => Adenosine 5-phosphosulfate + Phosphate  (aphid)
   Genes: ACYPI002476